One subsystem of AGORA2 Escherichia coli P0304777 11, a genome-scale metabolic model of Escherichia coli P0304777 11, version 2.01: 11 reactions and 14 genes.

1. Acetoacetyl Coenzyme A:Acetate Coa-Transferase, EC 6.2.1.16
   Acetoacetate + ATP + CoA → Acetoacetyl-CoA + AMP + Diphosphate  (cytosol)
   Genes: unknown gene and (ECP030477711_RS11420 or ECP030477711_RS18035)

2. Methylmalonyl-CoA mutase, EC 5.4.99.2
   Succinyl-CoA ⇌ (R)-methylmalonyl-CoA(5-)  (cytosol)
   Genes: ECP030477711_RS17635

3. 2-Oxobutanoate formate lyase, EC 2.3.1.54
   2-Oxobutanoate + CoA → Formate + Propanoyl-CoA  (cytosol)
   Genes: (ECP030477711_RS23325 or ECP030477711_RS06225 or ECP030477711_RS18895) or ECP030477711_RS18895

4. 2-Methylcitrate Synthase, EC 2.3.3.5
   H2O + Oxaloacetate + Propanoyl-CoA → 2-methylcitrate(3-) + CoA + H+  (cytosol)
   Genes: ECP030477711_RS03535

5. 2-methylcitrate dehydratase, EC 4.2.1.79
   2-methylcitrate(3-) → (Z)-but-2-ene-1,2,3-tricarboxylate + H2O  (cytosol)
   Genes: ECP030477711_RS03540

6. 2-methylisocitrate dehydratase, EC 4.2.1.99
   (Z)-but-2-ene-1,2,3-tricarboxylate + H2O → (2S,3R)-3-hydroxybutane-1,2,3-tricarboxylate  (cytosol)

7. methylisocitrate lyase, EC 4.1.3.30
   (2S,3R)-3-hydroxybutane-1,2,3-tricarboxylate ⇌ Pyruvate + Succinate  (cytosol)
   Genes: ECP030477711_RS03530

8. Phosphate acetyltransferase, EC 2.3.1.8
   phosphate + Propanoyl-CoA → CoA + Propanoyl phosphate  (cytosol)
   Genes: ECP030477711_RS14055

9. Propionate kinase, EC 2.7.2.1
   ADP + Propanoyl phosphate ⇌ ATP + Propionate  (cytosol)
   Genes: (ECP030477711_RS18900 or ECP030477711_RS14050) or ECP030477711_RS18900

10. Acetate Coenzyme A Ligase (ADP-Forming), EC 6.2.1.13
   ATP + CoA + Propionate → ADP + phosphate + Propanoyl-CoA  (cytosol)
   Genes: ECP030477711_RS23995 and ECP030477711_RS03545

11. Acetyl Coenzyme A Synthase (Propionate), EC 6.2.1.17
   ATP + CoA + Propionate → AMP + Propanoyl-CoA + Diphosphate  (cytosol)
   Genes: ECP030477711_RS03545

Subsystem: Propanoate metabolism